Amino sugar and nucleotide sugar metabolism in Methylibium petroleiphilum (strain PM1)
Subsystem of Path2Models BMID000000140793, a genome-scale metabolic model of Methylibium petroleiphilum (strain PM1). It holds 27 reactions and 32 genes.
The model assigns no subsystems; reactions are grouped by the KEGG pathway of their KEGG reaction, so a group may be only a fragment of its pathway. Arrows are two-way because the pipeline did not curate directions.

1. GDP-L-fucose:NADP+ 4-oxidoreductase (3,5-epimerizing), EC 1.1.1.271
   H(+) + GDP-4-dehydro-6-deoxy-alpha-D-mannose(2-) + NADPH <-> GDP-beta-L-fucose(2-) + NADP(+)  (intracellular)
   Genes: Mpe_A2730 or MetaCyc_GHBE_2763_MONOMER
   KEGG R05692

2. UDP-N-acetylmuramate:NADP+ oxidoreductase, EC 1.1.1.158
   H(+) + UDP-N-acetyl-3-O-(1-carboxylatovinyl)-alpha-D-glucosamine + NADPH <-> NADP(+) + UDP-N-acetyl-alpha-D-muramate  (intracellular)
   Genes: Mpe_A3038 or MetaCyc_GHBE_3075_MONOMER
   KEGG R03192

3. CDP-4-dehydro-3,6-dideoxy-D-glucose:NADP+ 3-oxydoreductase, EC 1.17.1.1
   H(+) + CDP-4-dehydro-6-deoxy-D-glucose(2-) + NADPH <-> CDP-4-dehydro-3,6-dideoxy-D-glucose(2-) + H2O + NADP(+)  (intracellular)
   Genes: Mpe_A1127
   KEGG R03392

4. CDP-4-dehydro-3,6-dideoxy-D-glucose:NAD+ 3-oxydoreductase, EC 1.17.1.1
   H(+) + NADH(2-) + CDP-4-dehydro-6-deoxy-D-glucose(2-) <-> CDP-4-dehydro-3,6-dideoxy-D-glucose(2-) + H2O + NAD(+)  (intracellular)
   Genes: Mpe_A1127
   KEGG R03391

5. UDP-glucose:NAD+ 6-oxidoreductase, EC 1.1.1.22
   H2O + UDP-D-glucose(2-) + 2 NAD(+) <-> 3 H(+) + 2 NADH(2-) + UDP-alpha-D-glucuronate(3-)  (intracellular)
   Genes: Mpe_A0606 or MetaCyc_GHBE_614_MONOMER
   KEGG R00286

6. UDP-N-acetylmuramate:NADP+ oxidoreductase, EC 1.1.1.158
   H(+) + NADH(2-) + UDP-N-acetyl-3-O-(1-carboxylatovinyl)-alpha-D-glucosamine <-> UDP-N-acetyl-alpha-D-muramate + NAD(+)  (intracellular)
   Genes: Mpe_A3038
   KEGG R03191

7. GDP-mannose 4,6-hydro-lyase (GDP-4-dehydro-6-deoxy-D-mannose-forming), EC 4.2.1.47
   H2O + GDP-4-dehydro-6-deoxy-alpha-D-mannose(2-) <-> GDP-alpha-D-mannose  (intracellular)
   Genes: Mpe_A2731 or MetaCyc_GHBE_2764_MONOMER
   KEGG R00888

8. GTP:alpha-D-mannose-1-phosphate guanylyltransferase, EC 2.7.7.13
   H(+) + GTP + alpha-D-mannose 1-phosphate(2-) <-> diphosphate(3-) + GDP-alpha-D-mannose  (intracellular)
   Genes: Mpe_A0629 or Mpe_A2729
   KEGG R00885

9. GDP:D-mannose-1-phosphate guanylyltransferase, EC 2.7.7.22
   H(+) + GDP-alpha-D-mannose + phosphate <-> H(+) + GDP(2-) + alpha-D-mannose 1-phosphate(2-)  (intracellular)
   Genes: Mpe_A0629 or Mpe_A2729 or MetaCyc_GHBE_637_MONOMER or MetaCyc_GHBE_2762_MONOMER
   KEGG R00883

10. D-mannose 6-phosphate 1,6-phosphomutase, EC 5.4.2.8
   alpha-D-mannose 1-phosphate(2-) <-> D-mannopyranose 6-phosphate(2-)  (intracellular)
   Genes: Mpe_A2141 or MetaCyc_GHBE_2167_MONOMER
   KEGG R01818

11. D-mannose-6-phosphate aldose-ketose-isomerase, EC 5.3.1.8
   beta-D-fructofuranose 6-phosphate(2-) <-> D-mannopyranose 6-phosphate(2-)  (intracellular)
   Genes: Mpe_A0629 or Mpe_A2729
   KEGG R00772, R01819

12. UTP:alpha-D-glucose-1-phosphate uridylyltransferase, EC 2.7.7.9
   H(+) + diphosphate(3-) + UDP-D-glucose(2-) <-> H(+) + UTP (3-) + alpha-D-glucose 1-phosphate(2-)  (intracellular)
   Genes: Mpe_A1135 or MetaCyc_GHBE_1146_MONOMER
   KEGG R00289

13. UDP-glucose:alpha-D-galactose-1-phosphate uridylyltransferase, EC 2.7.7.12
   alpha-D-galactose 1-phosphate(2-) + UDP-D-glucose(2-) <-> alpha-D-glucose 1-phosphate(2-) + UDP-alpha-D-galactose  (intracellular)
   KEGG R00955

14. alpha-D-Glucose 1-phosphate 1,6-phosphomutase, EC 5.4.2.10, 5.4.2.2, 5.4.2.5, 5.4.2.6, 5.4.2.8
   alpha-D-glucose 6-phosphate(2-) <-> alpha-D-glucose 1-phosphate(2-)  (intracellular)
   Genes: MetaCyc_GHBE_1283_MONOMER
   KEGG R00959

15. UDP-glucose 4-epimerase, EC 5.1.3.2
   UDP-D-glucose(2-) <-> UDP-alpha-D-galactose  (intracellular)
   Genes: Mpe_A1914 or MetaCyc_GHBE_1937_MONOMER
   KEGG R00291

16. UTP:N-acetyl-alpha-D-glucosamine-1-phosphate uridylyltransferase, EC 2.7.7.23
   H(+) + diphosphate(3-) + UDP-N-acetyl-alpha-D-glucosamine(2-) <-> H(+) + UTP (3-) + N-acetyl-alpha-D-glucosamine 1-phosphate(2-)  (intracellular)
   Genes: Mpe_A0557 or MetaCyc_GHBE_565_MONOMER
   KEGG R00416

17. Acetyl-CoA:D-glucosamine-1-phosphate N-acetyltransferase, EC 2.3.1.157
   H(+) + CoA + N-acetyl-alpha-D-glucosamine 1-phosphate(2-) <-> acetyl-CoA(4-) + alpha-D-glucosamine 1-phosphate(1-)  (intracellular)
   Genes: Mpe_A0557 or MetaCyc_GHBE_565_MONOMER
   KEGG R05332

18. D-Glucosamine 1-phosphate 1,6-phosphomutase, EC 5.4.2.10, 5.4.2.2
   alpha-D-glucosamine 1-phosphate(1-) <-> 2-ammonio-2-deoxy-D-glucopyranose 6-phosphate(1-)  (intracellular)
   Genes: Mpe_A1270 or MetaCyc_GHBE_1283_MONOMER
   KEGG R02060

19. L-glutamine:D-fructose-6-phosphate isomerase (deaminating), EC 2.6.1.16
   L-glutamine zwitterion + beta-D-fructofuranose 6-phosphate(2-) <-> 2-ammonio-2-deoxy-D-glucopyranose 6-phosphate(1-) + L-glutamate  (intracellular)
   Genes: Mpe_A0560 or MetaCyc_GHBE_568_MONOMER
   KEGG R00768

20. D-glucosamine-6-phosphate aminohydrolase (ketol isomerizing), EC 3.5.99.6
   H2O + 2-ammonio-2-deoxy-D-glucopyranose 6-phosphate(1-) <-> NH4(+) + beta-D-fructofuranose 6-phosphate(2-)  (intracellular)
   Genes: Mpe_A0560
   KEGG R00765

21. alpha-D-Glucose 6-phosphate ketol-isomerase, EC 5.3.1.9
   beta-D-fructofuranose 6-phosphate(2-) <-> alpha-D-glucose 6-phosphate(2-)  (intracellular)
   Genes: Mpe_A3094 or MetaCyc_GHBE_3131_MONOMER
   KEGG R02740

22. ATP:D-fructose 6-phosphotransferase, EC 2.7.1.1, 2.7.1.4
   H(+) + ADP + beta-D-fructofuranose 6-phosphate(2-) <-> beta-D-fructofuranose + ATP  (intracellular)
   Genes: MetaCyc_GHBE_2108_MONOMER
   KEGG R00760, R00867

23. N-Acetyl-D-glucosamine-6-phosphate amidohydrolase, EC 3.5.1.25
   H2O + N-acetyl-D-glucosamine 6-phosphate <-> acetate + 2-ammonio-2-deoxy-D-glucopyranose 6-phosphate(1-)  (intracellular)
   KEGG R02059

24. Phosphoenolpyruvate:UDP-N-acetyl-D-glucosamine 1-carboxyvinyl-transferase, EC 2.5.1.7
   UDP-N-acetyl-alpha-D-glucosamine(2-) + phosphoenolpyruvate <-> UDP-N-acetyl-3-O-(1-carboxylatovinyl)-alpha-D-glucosamine + phosphate  (intracellular)
   Genes: Mpe_A0829 or MetaCyc_GHBE_837_MONOMER
   KEGG R00660

25. chitobiose N-acetylglucosaminohydrolase, EC 3.2.1.52
   N,N'-diacetylchitobiose + H2O <-> 2 N-acetyl-D-glucosamine  (intracellular)
   Genes: Mpe_A0655 or MetaCyc_GHBE_663_MONOMER
   KEGG R00022, R06141

26. N-acetylmuramate 6-phosphate hydro-lyase (N-acetyl-D-glucosamine 6-phosphate forming), EC 4.2.1.126
   (R)-lactate + N-acetyl-D-glucosamine 6-phosphate <-> N-acetyl-beta-muramate 6-phosphate + H2O  (intracellular)
   KEGG R08555

27. UDP-N-acetyl-D-glucosamine 2-epimerase, EC 5.1.3.14
   UDP-N-acetyl-alpha-D-glucosamine(2-) <-> UDP-N-acetyl-alpha-D-mannosamine  (intracellular)
   KEGG R00420

Genes: Mpe_A3094, MetaCyc_GHBE_3131_MONOMER, Mpe_A1135, MetaCyc_GHBE_1146_MONOMER, Mpe_A0606, MetaCyc_GHBE_614_MONOMER, Mpe_A0629, Mpe_A2729, Mpe_A2141, MetaCyc_GHBE_2167_MONOMER, Mpe_A2730, MetaCyc_GHBE_2763_MONOMER, Mpe_A2731, MetaCyc_GHBE_2764_MONOMER, Mpe_A1914, MetaCyc_GHBE_1937_MONOMER, Mpe_A0560, MetaCyc_GHBE_568_MONOMER, Mpe_A0557, MetaCyc_GHBE_565_MONOMER, Mpe_A1270, MetaCyc_GHBE_1283_MONOMER, Mpe_A0829, MetaCyc_GHBE_837_MONOMER, Mpe_A3038, MetaCyc_GHBE_3075_MONOMER, Mpe_A0655, MetaCyc_GHBE_663_MONOMER, Mpe_A1127, MetaCyc_GHBE_637_MONOMER, MetaCyc_GHBE_2762_MONOMER, MetaCyc_GHBE_2108_MONOMER